One subsystem of Lreu_draft_3_refined_part02 (Lactobacillus_reuteri_MM41A_GEM), a genome-scale metabolic model of Limosilactobacillus reuteri: 3 reactions and 1 gene.
The model file names no subsystems; reactions are grouped by the subsystem or pathway that their identifiers have in BiGG, VMH, KEGG or MetaCyc, so a group may be only a fragment of its pathway.

1. (R,R)-butanediol dehydrogenase, EC 1.1.1.4
   (R,R)-2,3-Butanediol + Nicotinamide adenine dinucleotide <-> R Acetoin + H+ + Nicotinamide adenine dinucleotide - reduced  (cytosol)
   Genes: MBLCLPDI_01601

2. Acetoin dehydrogenase, EC 1.1.1.303
   R Acetoin + Nicotinamide adenine dinucleotide <-> Diacetyl + H+ + Nicotinamide adenine dinucleotide - reduced  (cytosol)
   Genes: MBLCLPDI_01601

3. HCO3 equilibration reaction, EC 4.2.1.1
   CO2 + H2O <-> H+ + Bicarbonate  (cytosol)

Subsystem: Butanoate metabolism